A KEGG organism pathway
Organism: Bacillus wiedmannii (Prokaryotes > Bacteria > Bacilli > Bacillus) (part 3 of 8)
Derived from the reference map by orthology, which does not show that the pathway is active here.

Reaction sequence 22:
(6) UDP-N-acetyl-3-(1-carboxyvinyl)-D-glucosamine <=> UDP-N-acetylmuramate. UDP-N-acetylmuramate + NAD+ <=> UDP-N-acetyl-3-(1-carboxyvinyl)-D-glucosamine + NADH + H+ (R03191, EC 1.3.1.98). Catalysed by UDP-N-acetylmuramate dehydrogenase: CT694_21025, CT694_27125. Alternatively: UDP-N-acetylmuramate + NADP+ <=> UDP-N-acetyl-3-(1-carboxyvinyl)-D-glucosamine + NADPH + H+ (R03192, EC 1.3.1.98). Catalysed by UDP-N-acetylmuramate dehydrogenase: CT694_21025, CT694_27125.

Reaction sequence 23:
(1) Chorismate <=> Anthranilate. Chorismate + Ammonia <=> Anthranilate + Pyruvate + H2O (R00985, EC 4.1.3.27). Catalysed by anthranilate synthase component I: CT694_06705; anthranilate synthase component II: CT694_06710. Alternatively: Chorismate + L-Glutamine <=> Anthranilate + Pyruvate + L-Glutamate (R00986, EC 4.1.3.27). Catalysed by anthranilate synthase component I: CT694_06705; anthranilate synthase component II: CT694_06710.
(2) Anthranilate <=> N-(5-Phospho-D-ribosyl)anthranilate. N-(5-Phospho-D-ribosyl)anthranilate + Diphosphate <=> Anthranilate + 5-Phospho-alpha-D-ribose 1-diphosphate (R01073, EC 2.4.2.18). Catalysed by anthranilate phosphoribosyltransferase: trpD (CT694_06715).
(3) N-(5-Phospho-D-ribosyl)anthranilate <=> 1-(2-Carboxyphenylamino)-1-deoxy-D-ribulose 5-phosphate (R03509, EC 5.3.1.24). Catalysed by phosphoribosylanthranilate isomerase: CT694_06725.
(4) 1-(2-Carboxyphenylamino)-1-deoxy-D-ribulose 5-phosphate <=> Indoleglycerol phosphate. 1-(2-Carboxyphenylamino)-1-deoxy-D-ribulose 5-phosphate <=> Indoleglycerol phosphate + CO2 + H2O (R03508, EC 4.1.1.48). Catalysed by indole-3-glycerol phosphate synthase: CT694_06720.
(5) Indoleglycerol phosphate <=> L-Tryptophan. L-Serine + Indoleglycerol phosphate <=> L-Tryptophan + D-Glyceraldehyde 3-phosphate + H2O (R02722, EC 4.2.1.20). Catalysed by tryptophan synthase alpha chain: CT694_06735; tryptophan synthase beta chain: trpB (CT694_06730).

Reaction sequence 24:
(1) L-Glutamate <=> N-Acetyl-L-glutamate. Acetyl-CoA + L-Glutamate <=> CoA + N-Acetyl-L-glutamate (R00259, EC 2.3.1.1). Catalysed by amino-acid N-acetyltransferase: CT694_04690; glutamate N-acetyltransferase / amino-acid N-acetyltransferase: CT694_22240.
(2) N-Acetyl-L-glutamate <=> N-Acetyl-L-glutamate 5-phosphate. ATP + N-Acetyl-L-glutamate <=> ADP + N-Acetyl-L-glutamate 5-phosphate (R02649, EC 2.7.2.8). Catalysed by acetylglutamate kinase: argB (CT694_22235).
(3) N-Acetyl-L-glutamate 5-phosphate <=> N-Acetyl-L-glutamate 5-semialdehyde. N-Acetyl-L-glutamate 5-semialdehyde + Orthophosphate + NADP+ <=> N-Acetyl-L-glutamate 5-phosphate + NADPH + H+ (R03443, EC 1.2.1.38). Catalysed by N-acetyl-gamma-glutamyl-phosphate reductase: CT694_22245.
(4) N-Acetyl-L-glutamate 5-semialdehyde <=> N-Acetylornithine. N-Acetylornithine + 2-Oxoglutarate <=> N-Acetyl-L-glutamate 5-semialdehyde + L-Glutamate (R02283, EC 2.6.1.11). Catalysed by acetylornithine/N-succinyldiaminopimelate aminotransferase: CT694_16150, CT694_22230.
(5) N-Acetylornithine <=> L-Ornithine. N-Acetylornithine + H2O <=> Acetate + L-Ornithine (R00669, EC 3.5.1.16). Catalysed by acetylornithine deacetylase: CT694_12185. Alternatively: N-Acetylornithine + L-Glutamate <=> L-Ornithine + N-Acetyl-L-glutamate (R02282, EC 2.3.1.35). Catalysed by glutamate N-acetyltransferase / amino-acid N-acetyltransferase: CT694_22240.

Reaction sequence 25:
(1) Acetyl-CoA + Oxaloacetate <=> Citrate. Reaction R00351 (CT694_12400, CT694_24540), as in step 1 of reaction sequence 2.
(2) Citrate <=> cis-Aconitate. Reaction R01325 (acnA), as in step 2 of reaction sequence 2.
(3) cis-Aconitate <=> Isocitrate. Reaction R01900 (acnA), as in step 2 of reaction sequence 2.
(4) Isocitrate <=> Glyoxylate. Isocitrate <=> Succinate + Glyoxylate (R00479, EC 4.1.3.1). Catalysed by isocitrate/methylisocitrate lyase: CT694_06145.
(5) Acetyl-CoA + Glyoxylate <=> (S)-Malate. (S)-Malate + CoA <=> Acetyl-CoA + H2O + Glyoxylate (R00472, EC 2.3.3.9). Catalysed by malate synthase: CT694_06140.
(6) (S)-Malate <=> Oxaloacetate. Reaction R00342 (mdh), as in step 10 of reaction sequence 2.

Reaction sequence 26:
(1) L-Methionine <=> S-Adenosyl-L-methionine. Reaction R00177 (CT694_25490), as in step 1 of reaction sequence 7.
(2) S-Adenosyl-L-methionine <=> S-Adenosyl-L-homocysteine (R10404, EC 2.1.1.-). Catalysed by putative AdoMet-dependent methyltransferase: CT694_23500.
(3) S-Adenosyl-L-homocysteine <=> S-Ribosyl-L-homocysteine. S-Adenosyl-L-homocysteine + H2O <=> S-Ribosyl-L-homocysteine + Adenine (R00194, EC 3.2.2.9). Catalysed by adenosylhomocysteine nucleosidase: mtnN, CT694_15270, CT694_17590, CT694_23495.
(4) S-Ribosyl-L-homocysteine <=> L-Homocysteine. S-Ribosyl-L-homocysteine <=> (S)-4,5-Dihydroxypentane-2,3-dione + L-Homocysteine (R01291, EC 4.4.1.21). Catalysed by S-ribosylhomocysteine lyase: CT694_25645.
(5) L-Homocysteine <=> L-Cystathionine. O-Acetyl-L-serine + L-Homocysteine <=> L-Cystathionine + Acetate (R10305, EC 2.5.1.134). Catalysed by cystathionine beta-synthase (O-acetyl-L-serine): CT694_23490.
(6) L-Cystathionine <=> L-Cysteine. L-Cystathionine + H2O <=> L-Cysteine + Ammonia + 2-Oxobutanoate (R01001, EC 4.4.1.1). Catalysed by cystathionine gamma-lyase / homocysteine desulfhydrase: CT694_23485.

Reaction sequence 27:
(1) 3-Dehydroshikimate <=> 3,4-Dihydroxybenzoate. 3-Dehydroshikimate <=> 3,4-Dihydroxybenzoate + H2O (R01627, EC 4.2.1.118). Catalysed by 3-dehydroshikimate dehydratase: CT694_10825.
(2) 3,4-Dihydroxybenzoate <=> (3,4-Dihydroxybenzoyl)adenylate. ATP + 3,4-Dihydroxybenzoate <=> Diphosphate + (3,4-Dihydroxybenzoyl)adenylate (R12576, EC 6.2.1.62). Catalysed by 3,4-dihydroxybenzoate---[aryl-carrier protein] ligase: CT694_10810.
(3) (3,4-Dihydroxybenzoyl)adenylate <=> 3,4-Dihydroxybenzoyl-[aryl-carrier protein]. (3,4-Dihydroxybenzoyl)adenylate + Aryl-carrier protein <=> AMP + 3,4-Dihydroxybenzoyl-[aryl-carrier protein] (R12577, EC 6.2.1.62). Catalysed by 3,4-dihydroxybenzoate---[aryl-carrier protein] ligase: CT694_10810.
(4) New starting compound: Spermidine + Citrate <=> N-Citryl-spermidine. Spermidine + Citrate + ATP <=> N-Citryl-spermidine + AMP + Diphosphate (R12596, EC 6.3.2.-). Catalysed by spermidine-citrate ligase: CT694_10800.
(5) N-Citryl-spermidine <=> N8,N'8-Citryl-bis(spermidine). N-Citryl-spermidine + Spermidine + ATP <=> N8,N'8-Citryl-bis(spermidine) + AMP + Diphosphate (R12598, EC 6.3.2.-). Catalysed by 3,4-dihydroxybenzoyl-citryl-spermidine/N-citryl-spermidine--spermidine ligase: CT694_10805.
(6) N8,N'8-Citryl-bis(spermidine) <=> N1-(3,4-Dihydroxybenzoyl)-N8,N'8-citryl-bis(spermidine). N8,N'8-Citryl-bis(spermidine) + 3,4-Dihydroxybenzoyl-[aryl-carrier protein] <=> N1-(3,4-Dihydroxybenzoyl)-N8,N'8-citryl-bis(spermidine) + Aryl-carrier protein (R12600). Catalysed by petrobactin synthase: CT694_10820.
(7) From the product of step 4: N-Citryl-spermidine + 3,4-Dihydroxybenzoyl-[aryl-carrier protein] <=> N1-(3,4-Dihydroxybenzoyl)-N8-citryl spermidine. N-Citryl-spermidine + 3,4-Dihydroxybenzoyl-[aryl-carrier protein] <=> N1-(3,4-Dihydroxybenzoyl)-N8-citryl spermidine + Aryl-carrier protein (R12597). Catalysed by petrobactin synthase: CT694_10820.
(8) N1-(3,4-Dihydroxybenzoyl)-N8-citryl spermidine <=> N1-(3,4-Dihydroxybenzoyl)-N8,N'8-citryl-bis(spermidine). N1-(3,4-Dihydroxybenzoyl)-N8-citryl spermidine + Spermidine + ATP <=> N1-(3,4-Dihydroxybenzoyl)-N8,N'8-citryl-bis(spermidine) + AMP + Diphosphate (R12599, EC 6.3.2.-). Catalysed by 3,4-dihydroxybenzoyl-citryl-spermidine/N-citryl-spermidine--spermidine ligase: CT694_10805.
(9) N1-(3,4-Dihydroxybenzoyl)-N8,N'8-citryl-bis(spermidine) <=> Petrobactin. N1-(3,4-Dihydroxybenzoyl)-N8,N'8-citryl-bis(spermidine) + 3,4-Dihydroxybenzoyl-[aryl-carrier protein] <=> Petrobactin + Aryl-carrier protein (R12601). Catalysed by petrobactin synthase: CT694_10820.

Reaction sequence 28:
(1) IMP <=> Xanthosine 5'-phosphate. IMP + NAD+ + H2O <=> Xanthosine 5'-phosphate + NADH + H+ (R01130, EC 1.1.1.205). Catalysed by IMP dehydrogenase: CT694_00065.
(2) Xanthosine 5'-phosphate <=> GMP. ATP + Xanthosine 5'-phosphate + Ammonia <=> AMP + Diphosphate + GMP (R01230, EC 6.3.5.2). Catalysed by GMP synthase (glutamine-hydrolysing): CT694_01555. Alternatively: ATP + Xanthosine 5'-phosphate + L-Glutamine + H2O <=> AMP + Diphosphate + GMP + L-Glutamate (R01231, EC 6.3.5.2). Catalysed by GMP synthase (glutamine-hydrolysing): CT694_01555.
(3) GMP <=> GDP. ATP + GMP <=> ADP + GDP (R00332, EC 2.7.4.8). Catalysed by guanylate kinase: CT694_20830.
(4) GDP <=> GTP. ATP + GDP <=> ADP + GTP (R00330, EC 2.7.4.6). Catalysed by nucleoside-diphosphate kinase: CT694_08385.

Reaction sequence 29:
(1) UMP <=> UDP. ATP + UMP <=> ADP + UDP (R00158, EC 2.7.4.22). Catalysed by uridylate kinase: CT694_09595, CT694_20595.
(2) UDP <=> UTP. ATP + UDP <=> ADP + UTP (R00156, EC 2.7.4.6). Catalysed by nucleoside-diphosphate kinase: CT694_08385.
(3) UTP <=> CTP. ATP + UTP + Ammonia <=> ADP + Orthophosphate + CTP (R00571, EC 6.3.4.2). Catalysed by CTP synthase: CT694_28695. Alternatively: ATP + UTP + L-Glutamine + H2O <=> ADP + Orthophosphate + CTP + L-Glutamate (R00573, EC 6.3.4.2). Catalysed by CTP synthase: CT694_28695.
(4) CTP <=> CDP. ATP + CDP <=> ADP + CTP (R00570, EC 2.7.4.6). Catalysed by nucleoside-diphosphate kinase: CT694_08385.

Reaction sequence 30:
(1) L-Aspartate <=> Iminoaspartate. L-Aspartate + Oxygen <=> Iminoaspartate + Hydrogen peroxide (R00481, EC 1.4.3.16). Catalysed by L-aspartate oxidase: CT694_23770.
(2) Iminoaspartate <=> Quinolinate. Quinolinate + 2 H2O + Orthophosphate <=> Iminoaspartate + Glycerone phosphate (R04292, EC 2.5.1.72). Catalysed by quinolinate synthase: CT694_23760.
(3) Quinolinate <=> Nicotinate D-ribonucleotide. Nicotinate D-ribonucleotide + Diphosphate + CO2 <=> Quinolinate + 5-Phospho-alpha-D-ribose 1-diphosphate (R03348, EC 2.4.2.19). Catalysed by nicotinate-nucleotide pyrophosphorylase (carboxylating): CT694_23765.
(4) Nicotinate D-ribonucleotide <=> Deamino-NAD+. ATP + Nicotinate D-ribonucleotide <=> Diphosphate + Deamino-NAD+ (R03005, EC 2.7.7.18). Catalysed by nicotinate-nucleotide adenylyltransferase: CT694_23290.
(5) Deamino-NAD+ <=> NAD+. ATP + Deamino-NAD+ + Ammonia <=> AMP + Diphosphate + NAD+ (R00189, EC 6.3.1.5). Catalysed by NAD+ synthase: CT694_10885.

Reaction sequence 31:
(1) L-Valine <=> 3-Methyl-2-oxobutanoic acid. Reaction R01214 (CT694_07485, CT694_09900), as in step 5 of reaction sequence 5.
(2) 3-Methyl-2-oxobutanoic acid <=> 2-Dehydropantoate. 5,10-Methylenetetrahydrofolate + 3-Methyl-2-oxobutanoic acid + H2O <=> Tetrahydrofolate + 2-Dehydropantoate (R01226, EC 2.1.2.11). Catalysed by 3-methyl-2-oxobutanoate hydroxymethyltransferase: panB (CT694_08515).
(3) 2-Dehydropantoate <=> (R)-Pantoate. (R)-Pantoate + NADP+ <=> 2-Dehydropantoate + NADPH + H+ (R02472, EC 1.1.1.169). Catalysed by 2-dehydropantoate 2-reductase: CT694_10055, CT694_21080.
(4) New starting compound: L-Aspartate <=> beta-Alanine. L-Aspartate <=> beta-Alanine + CO2 (R00489, EC 4.1.1.11, 4.1.1.15). Catalysed by aspartate 1-decarboxylase: CT694_08525; glutamate decarboxylase: CT694_29910.
(5) (R)-Pantoate + beta-Alanine <=> Pantothenate. ATP + (R)-Pantoate + beta-Alanine <=> AMP + Diphosphate + Pantothenate (R02473, EC 6.3.2.1). Catalysed by pantoate--beta-alanine ligase: CT694_08520.

Reaction sequence 32:
(1) Pantothenate <=> D-4'-Phosphopantothenate. ATP + Pantothenate <=> ADP + D-4'-Phosphopantothenate (R03018, EC 2.7.1.33). Catalysed by type III pantothenate kinase: CT694_00385; type II pantothenate kinase: CT694_15465.
(2) D-4'-Phosphopantothenate <=> (R)-4'-Phosphopantothenoyl-L-cysteine. CTP + D-4'-Phosphopantothenate + L-Cysteine <=> CMP + Diphosphate + (R)-4'-Phosphopantothenoyl-L-cysteine (R04231, EC 6.3.2.5). Catalysed by phosphopantothenoylcysteine decarboxylase / phosphopantothenate---cysteine ligase: coaBC (CT694_20820).
(3) (R)-4'-Phosphopantothenoyl-L-cysteine <=> Pantetheine 4'-phosphate. (R)-4'-Phosphopantothenoyl-L-cysteine <=> Pantetheine 4'-phosphate + CO2 (R03269, EC 4.1.1.36). Catalysed by phosphopantothenoylcysteine decarboxylase / phosphopantothenate---cysteine ligase: coaBC.
(4) Pantetheine 4'-phosphate <=> Dephospho-CoA. ATP + Pantetheine 4'-phosphate <=> Diphosphate + Dephospho-CoA (R03035, EC 2.7.7.3). Catalysed by pantetheine-phosphate adenylyltransferase: CT694_21125.
(5) Dephospho-CoA <=> CoA. ATP + Dephospho-CoA <=> ADP + CoA (R00130, EC 2.7.1.24). Catalysed by dephospho-CoA kinase: CT694_24485.

Reaction sequence 33:
(1) Pimeloyl-[acyl-carrier protein] <=> 8-Amino-7-oxononanoate. Pimeloyl-[acyl-carrier protein] + L-Alanine <=> 8-Amino-7-oxononanoate + Acyl-carrier protein + CO2 (R10124, EC 2.3.1.47). Catalysed by 8-amino-7-oxononanoate synthase: bioF (CT694_22160).
(2) New starting compound: Pimeloyl-CoA <=> 8-Amino-7-oxononanoate. Pimeloyl-CoA + L-Alanine <=> 8-Amino-7-oxononanoate + CoA + CO2 (R03210, EC 2.3.1.47). Catalysed by 8-amino-7-oxononanoate synthase: bioF.
(3) 8-Amino-7-oxononanoate <=> 7,8-Diaminononanoate. S-Adenosyl-L-methionine + 8-Amino-7-oxononanoate <=> S-Adenosyl-4-methylthio-2-oxobutanoate + 7,8-Diaminononanoate (R03231, EC 2.6.1.62). Catalysed by adenosylmethionine---8-amino-7-oxononanoate aminotransferase: CT694_22170.
(4) 7,8-Diaminononanoate <=> Dethiobiotin. ATP + 7,8-Diaminononanoate + CO2 <=> ADP + Orthophosphate + Dethiobiotin (R03182, EC 6.3.3.3). Catalysed by dethiobiotin synthetase: CT694_22165.
(5) Dethiobiotin <=> Biotin. Dethiobiotin + Sulfur donor + 2 S-Adenosyl-L-methionine + 2 e- + 2 H+ <=> Biotin + 2 L-Methionine + 2 5'-Deoxyadenosine (R01078, EC 2.8.1.6). Catalysed by biotin synthase: CT694_22145.

Reaction sequence 34:
(1) GTP <=> (8S)-3',8-Cyclo-7,8-dihydroguanosine 5'-triphosphate. GTP + S-Adenosyl-L-methionine + Reduced acceptor <=> (8S)-3',8-Cyclo-7,8-dihydroguanosine 5'-triphosphate + 5'-Deoxyadenosine + L-Methionine + Acceptor (R09394, EC 4.1.99.22). Catalysed by GTP 3',8-cyclase: moaA (CT694_11485), moaA (CT694_18985), moaA (CT694_25290).
(2) (8S)-3',8-Cyclo-7,8-dihydroguanosine 5'-triphosphate <=> Precursor Z. (8S)-3',8-Cyclo-7,8-dihydroguanosine 5'-triphosphate + H2O <=> Precursor Z + Diphosphate (R11372, EC 4.6.1.17). Catalysed by cyclic pyranopterin monophosphate synthase: moaC (CT694_25280).
(3) Precursor Z <=> Molybdopterin. Precursor Z + 2 Thiocarboxy-[sulfur-carrier protein] <=> Molybdopterin + 2 Sulfur-carrier protein (R09395, EC 2.8.1.12). Catalysed by molybdopterin synthase catalytic subunit: CT694_11500, CT694_18960, CT694_25265.
(4) Molybdopterin <=> Adenylated molybdopterin. ATP + Molybdopterin <=> Diphosphate + Adenylated molybdopterin (R09726, EC 2.7.7.75). Catalysed by molybdopterin adenylyltransferase: CT694_25475.
(5) Adenylated molybdopterin <=> Molybdoenzyme molybdenum cofactor. Adenylated molybdopterin + Molybdate <=> Molybdoenzyme molybdenum cofactor + AMP + H2O (R09735, EC 2.10.1.1). Catalysed by molybdopterin molybdotransferase: CT694_11495, CT694_18965, CT694_25275.

Reaction sequence 35:
(1) L-Glutamate <=> 4-Aminobutanoate. L-Glutamate <=> 4-Aminobutanoate + CO2 (R00261, EC 4.1.1.15). Catalysed by glutamate decarboxylase: CT694_29910.
(2) 4-Aminobutanoate <=> Succinate semialdehyde. 4-Aminobutanoate + 2-Oxoglutarate <=> Succinate semialdehyde + L-Glutamate (R01648, EC 2.6.1.19). Catalysed by 4-aminobutyrate aminotransferase / (S)-3-amino-2-methylpropionate transaminase / 5-aminovalerate transaminase: CT694_01955.
(3) Succinate semialdehyde <=> Succinate. Succinate semialdehyde + NAD+ + H2O <=> Succinate + NADH + H+ (R00713, EC 1.2.1.16). Catalysed by succinate-semialdehyde dehydrogenase / glutarate-semialdehyde dehydrogenase: gabD (CT694_01965). Alternatively: Succinate semialdehyde + NADP+ + H2O <=> Succinate + NADPH + H+ (R00714, EC 1.2.1.16, 1.2.1.79). Catalysed by succinate-semialdehyde dehydrogenase / glutarate-semialdehyde dehydrogenase: gabD.

Reaction sequence 36:
(1) IMP <=> N6-(1,2-Dicarboxyethyl)-AMP. GTP + IMP + L-Aspartate <=> GDP + Orthophosphate + N6-(1,2-Dicarboxyethyl)-AMP (R01135, EC 6.3.4.4). Catalysed by adenylosuccinate synthase: CT694_29360.
(2) N6-(1,2-Dicarboxyethyl)-AMP <=> AMP. N6-(1,2-Dicarboxyethyl)-AMP <=> Fumarate + AMP (R01083, EC 4.3.2.2). Catalysed by adenylosuccinate lyase: CT694_01775.
(3) AMP <=> ADP. ATP + AMP <=> 2 ADP (R00127, EC 2.7.4.3). Catalysed by adenylate kinase: CT694_00785.
(4) ADP <=> ATP. ATP + NDP <=> ADP + Nucleoside triphosphate (R00331, EC 2.7.4.6). Catalysed by nucleoside-diphosphate kinase: CT694_08385.

Reaction sequence 37:
(1) L-Arginine <=> Agmatine. L-Arginine <=> Agmatine + CO2 (R00566, EC 4.1.1.19). Catalysed by arginine decarboxylase: CT694_21295.
(2) Agmatine <=> Putrescine. Agmatine + H2O <=> Putrescine + Urea (R01157, EC 3.5.3.11). Catalysed by agmatinase: speB (CT694_28860).
(3) New starting compound: S-Adenosyl-L-methionine <=> S-Adenosylmethioninamine. Reaction R00178 (CT694_24470, CT694_28040), as in step 2 of reaction sequence 7.
(4) S-Adenosylmethioninamine + Putrescine <=> Spermidine. Reaction R01920 (speE, CT694_28865), as in step 3 of reaction sequence 7.

Reaction sequence 38:
(1) Tetrahydrofolate <=> 5,10-Methylenetetrahydrofolate. 5,10-Methylenetetrahydrofolate + Glycine + H2O <=> Tetrahydrofolate + L-Serine (R00945, EC 2.1.2.1). Catalysed by glycine hydroxymethyltransferase: CT694_28575.
(2) 5,10-Methylenetetrahydrofolate <=> 5,10-Methenyltetrahydrofolate. 5,10-Methylenetetrahydrofolate + NADP+ <=> 5,10-Methenyltetrahydrofolate + NADPH (R01220, EC 1.5.1.5). Catalysed by methylenetetrahydrofolate dehydrogenase (NADP+) / methenyltetrahydrofolate cyclohydrolase: CT694_22515.
(3) 5,10-Methenyltetrahydrofolate <=> 10-Formyltetrahydrofolate. 5,10-Methenyltetrahydrofolate + H2O <=> 10-Formyltetrahydrofolate + H+ (R01655, EC 3.5.4.9). Catalysed by methylenetetrahydrofolate dehydrogenase (NADP+) / methenyltetrahydrofolate cyclohydrolase: CT694_22515.
(4) 10-Formyltetrahydrofolate <=> Tetrahydrofolate. Tetrahydrofolate + Formate + ATP <=> ADP + Orthophosphate + 10-Formyltetrahydrofolate (R00943, EC 6.3.4.3). Catalysed by formate--tetrahydrofolate ligase: CT694_11370.

Reaction sequence 39 (genes listed for only part of it):
(1) L-Histidine <=> Urocanate. L-Histidine <=> Urocanate + Ammonia (R01168, EC 4.3.1.3). Catalysed by histidine ammonia-lyase: hutH (CT694_19410).
(2) Urocanate <=> 4-Imidazolone-5-propanoate. 4-Imidazolone-5-propanoate <=> Urocanate + H2O (R02914, EC 4.2.1.49). Catalysed by urocanate hydratase: hutU (CT694_19405).
(3) 4-Imidazolone-5-propanoate <=> N-Formimino-L-glutamate. 4-Imidazolone-5-propanoate + H2O <=> N-Formimino-L-glutamate (R02288, EC 3.5.2.7). Catalysed by imidazolonepropionase: CT694_19400.
(4) N-Formimino-L-glutamate <=> N-Formyl-L-glutamate. Reaction R02286. No gene is listed for this step.
(5) N-Formyl-L-glutamate <=> L-Glutamate. Reaction R00525. No gene is listed for this step.
* Alternative to steps 4-5: N-Formimino-L-glutamate <=> L-Glutamate. N-Formimino-L-glutamate + H2O <=> L-Glutamate + Formamide (R02285, EC 3.5.3.8). Catalysed by formiminoglutamase: CT694_19395.

Reaction sequence 40:
(1) Glycine + Lipoylprotein <=> [Protein]-S8-aminomethyldihydrolipoyllysine + CO2 (R03425, EC 1.4.4.2). Catalysed by glycine cleavage system P protein (glycine dehydrogenase) subunit 1: CT694_22755; glycine cleavage system P protein (glycine dehydrogenase) subunit 2: CT694_22750.
(2) [Protein]-S8-aminomethyldihydrolipoyllysine + Tetrahydrofolate <=> Dihydrolipoylprotein + 5,10-Methylenetetrahydrofolate + Ammonia (R04125, EC 2.1.2.10). Catalysed by glycine cleavage system T protein (aminomethyltransferase): gcvT (CT694_22760).
(3) Dihydrolipoylprotein <=> Lipoylprotein. Dihydrolipoylprotein + NAD+ <=> Lipoylprotein + NADH + H+ (R03815, EC 1.8.1.4). Catalysed by dihydrolipoyl dehydrogenase: lpdA.
(4) From the substrate of step 2: Glycine + Tetrahydrofolate <=> Ammonia + 5,10-Methylenetetrahydrofolate. Glycine + Tetrahydrofolate + NAD+ <=> 5,10-Methylenetetrahydrofolate + Ammonia + CO2 + NADH + H+ (R01221, EC 1.4.1.27). Catalysed by glycine cleavage system P protein (glycine dehydrogenase) subunit 1: CT694_22755; glycine cleavage system P protein (glycine dehydrogenase) subunit 2: CT694_22750; dihydrolipoyl dehydrogenase: lpdA; glycine cleavage system T protein (aminomethyltransferase): gcvT; glycine cleavage system H protein: gcvH (CT694_26690).

Reaction sequence 41:
(1) D-Galactose <=> alpha-D-Galactose (R10619, EC 5.1.3.3). Catalysed by aldose 1-epimerase: CT694_29670.
(2) alpha-D-Galactose <=> alpha-D-Galactose 1-phosphate. ATP + alpha-D-Galactose <=> ADP + alpha-D-Galactose 1-phosphate (R01092, EC 2.7.1.6). Catalysed by galactokinase: CT694_29675.
(3) alpha-D-Galactose 1-phosphate + UDP-glucose <=> UDP-alpha-D-galactose + D-Glucose 1-phosphate. UDP-glucose + alpha-D-Galactose 1-phosphate <=> D-Glucose 1-phosphate + UDP-alpha-D-galactose (R00955, EC 2.7.7.12). Catalysed by UDPglucose--hexose-1-phosphate uridylyltransferase: galT (CT694_10905), galT (CT694_29680).
(4) UDP-alpha-D-galactose <=> UDP-glucose. UDP-glucose <=> UDP-alpha-D-galactose (R00291, EC 5.1.3.2). Catalysed by UDP-glucose 4-epimerase: CT694_01670, galE (CT694_28305), galE (CT694_29260).

Reaction sequence 42:
(1) 3-Methyl-2-oxobutanoic acid + Acetyl-CoA <=> alpha-Isopropylmalate. alpha-Isopropylmalate + CoA <=> Acetyl-CoA + 3-Methyl-2-oxobutanoic acid + H2O (R01213, EC 2.3.3.13). Catalysed by 2-isopropylmalate synthase: CT694_07505.
(2) alpha-Isopropylmalate => (2R,3S)-3-Isopropylmalate. alpha-Isopropylmalate <=> 2-Isopropylmaleate + H2O (R03968, EC 4.2.1.33). Catalysed by 3-isopropylmalate/(R)-2-methylmalate dehydratase large subunit: leuC (CT694_07515); 3-isopropylmalate/(R)-2-methylmalate dehydratase small subunit: leuD (CT694_07520). Then: (2R,3S)-3-Isopropylmalate <=> 2-Isopropylmaleate + H2O (R04001, EC 4.2.1.33). Catalysed by 3-isopropylmalate/(R)-2-methylmalate dehydratase large subunit: leuC; 3-isopropylmalate/(R)-2-methylmalate dehydratase small subunit: leuD.
(3) (2R,3S)-3-Isopropylmalate <=> 4-Methyl-2-oxopentanoate. (2R,3S)-3-Isopropylmalate + NAD+ <=> (2S)-2-Isopropyl-3-oxosuccinate + NADH + H+ (R04426, EC 1.1.1.85). Catalysed by 3-isopropylmalate dehydrogenase: leuB (CT694_07510). Then: 4-Methyl-2-oxopentanoate + CO2 <=> (2S)-2-Isopropyl-3-oxosuccinate (R01652). Non-enzymatic.

Reaction sequence 43 (genes listed for only part of it):
(1) Acetyl-CoA <=> Malonyl-CoA. ATP + Acetyl-CoA + HCO3- <=> ADP + Orthophosphate + Malonyl-CoA (R00742, EC 6.4.1.2). Catalysed by acetyl-CoA carboxylase, biotin carboxylase subunit: CT694_13345, accC (CT694_22530); acetyl-CoA carboxylase carboxyl transferase subunit alpha: CT694_17020, CT694_24575; acetyl-CoA carboxylase carboxyl transferase subunit beta: CT694_24580; acetyl-CoA carboxylase biotin carboxyl carrier protein: CT694_13350, accB (CT694_22535).
(2) Malonyl-CoA <=> Malonyl-[acyl-carrier protein]. Malonyl-CoA + Acyl-carrier protein <=> CoA + Malonyl-[acyl-carrier protein] (R01626, EC 2.3.1.39). Catalysed by [acyl-carrier-protein] S-malonyltransferase: fabD (CT694_20730).
(3) From the substrate of step 1: Acetyl-CoA <=> Acetyl-[acyl-carrier protein]. Reaction R01624. No gene is listed for this step.
(4) Acetyl-[acyl-carrier protein] + Malonyl-[acyl-carrier protein] <=> Acetoacetyl-[acp]. Reaction R04355 (fabF, CT694_32635), as in step 1 of reaction sequence 1.
* Alternative to steps 3-4: Acetyl-CoA + Malonyl-[acyl-carrier protein] <=> Acetoacetyl-[acp]. Acetyl-CoA + Malonyl-[acyl-carrier protein] <=> Acetoacetyl-[acp] + CoA + CO2 (R10707, EC 2.3.1.180). Catalysed by 3-oxoacyl-[acyl-carrier-protein] synthase III: CT694_06400, CT694_09780.

Reaction sequence 44:
(1) D-Glucose 1-phosphate <=> dTDP-glucose. dTTP + D-Glucose 1-phosphate <=> Diphosphate + dTDP-glucose (R02328, EC 2.7.7.24). Catalysed by glucose-1-phosphate thymidylyltransferase: CT694_06605, rfbA (CT694_32640).
(2) dTDP-glucose <=> dTDP-4-oxo-6-deoxy-D-glucose. dTDP-glucose <=> dTDP-4-oxo-6-deoxy-D-glucose + H2O (R06513, EC 4.2.1.46). Catalysed by dTDP-glucose 4,6-dehydratase: rfbB (CT694_06615), rfbB (CT694_32650).
(3) dTDP-4-oxo-6-deoxy-D-glucose <=> dTDP-4-dehydro-beta-L-rhamnose (R06514, EC 5.1.3.13). Catalysed by dTDP-4-dehydrorhamnose 3,5-epimerase: rfbC (CT694_06610), rfbC (CT694_32645).
(4) dTDP-4-dehydro-beta-L-rhamnose <=> dTDP-L-rhamnose. dTDP-L-rhamnose + NADP+ <=> dTDP-4-dehydro-beta-L-rhamnose + NADPH + H+ (R02777, EC 1.1.1.133). Catalysed by dTDP-4-dehydrorhamnose reductase: rfbD (CT694_06620), rfbD (CT694_32655).

Reaction sequence 45 (genes listed for only part of it):
(1) D-Glucose 1-phosphate <=> UDP-glucose. UTP + D-Glucose 1-phosphate <=> Diphosphate + UDP-glucose (R00289, EC 2.7.7.9). Catalysed by UTP--glucose-1-phosphate uridylyltransferase: galU (CT694_26315), galU (CT694_28330), galU (CT694_33770).
(2) UDP-glucose <=> Amylose. Reaction R00292. No gene is listed for this step.
(3) From the substrate of step 1: D-Glucose 1-phosphate <=> ADP-glucose. ATP + D-Glucose 1-phosphate <=> Diphosphate + ADP-glucose (R00948, EC 2.7.7.27). Catalysed by glucose-1-phosphate adenylyltransferase: CT694_26025, CT694_26030.
(4) ADP-glucose <=> Amylose. ADP-glucose + Amylose <=> ADP + Amylose (R02421, EC 2.4.1.21). Catalysed by starch synthase: CT694_26020.
(5) Amylose <=> Starch (R02110, EC 2.4.1.18). Catalysed by 1,4-alpha-glucan branching enzyme: CT694_26035.

Reaction sequence 46:
(1) L-Ornithine <=> L-Glutamate 5-semialdehyde. L-Ornithine + 2-Oxoglutarate <=> L-Glutamate 5-semialdehyde + L-Glutamate (R00667, EC 2.6.1.13). Catalysed by ornithine--oxo-acid transaminase: CT694_06265.
(2) L-Glutamate 5-semialdehyde <=> (S)-1-Pyrroline-5-carboxylate. L-Glutamate 5-semialdehyde <=> (S)-1-Pyrroline-5-carboxylate + H2O (R03314). Non-enzymatic.
(3) (S)-1-Pyrroline-5-carboxylate <=> L-Proline. L-Proline + NAD+ <=> (S)-1-Pyrroline-5-carboxylate + NADH + H+ (R01248, EC 1.5.1.2). Catalysed by pyrroline-5-carboxylate reductase: CT694_01140, CT694_15975, CT694_22270. Alternatively: L-Proline + NADP+ <=> (S)-1-Pyrroline-5-carboxylate + NADPH + H+ (R01251, EC 1.5.1.2). Catalysed by pyrroline-5-carboxylate reductase: CT694_01140, CT694_15975, CT694_22270.
(4) L-Proline <=> (S)-1-Pyrroline-5-carboxylate. L-Proline + Quinone <=> (S)-1-Pyrroline-5-carboxylate + Hydroquinone (R01253, EC 1.5.5.2). Catalysed by proline dehydrogenase: CT694_26805.

Reaction sequence 47:
(1) 5-(2-Hydroxyethyl)-4-methylthiazole <=> 4-Methyl-5-(2-phosphooxyethyl)thiazole. ATP + 5-(2-Hydroxyethyl)-4-methylthiazole <=> ADP + 4-Methyl-5-(2-phosphooxyethyl)thiazole (R04448, EC 2.7.1.50). Catalysed by hydroxyethylthiazole kinase: CT694_02250.
(2) New starting compound: 4-Amino-5-hydroxymethyl-2-methylpyrimidine <=> 4-Amino-2-methyl-5-(phosphooxymethyl)pyrimidine. ATP + 4-Amino-5-hydroxymethyl-2-methylpyrimidine <=> ADP + 4-Amino-2-methyl-5-(phosphooxymethyl)pyrimidine (R03471, EC 2.7.1.49). Catalysed by hydroxymethylpyrimidine/phosphomethylpyrimidine kinase: thiD (CT694_04205).
(3) 4-Amino-2-methyl-5-(phosphooxymethyl)pyrimidine <=> 4-Amino-5-hydroxymethyl-2-methylpyrimidine diphosphate. ATP + 4-Amino-2-methyl-5-(phosphooxymethyl)pyrimidine <=> ADP + 4-Amino-5-hydroxymethyl-2-methylpyrimidine diphosphate (R04509, EC 2.7.4.7). Catalysed by hydroxymethylpyrimidine/phosphomethylpyrimidine kinase: thiD.
(4) 4-Amino-5-hydroxymethyl-2-methylpyrimidine diphosphate + 4-Methyl-5-(2-phosphooxyethyl)thiazole <=> Thiamin monophosphate. 4-Amino-5-hydroxymethyl-2-methylpyrimidine diphosphate + 4-Methyl-5-(2-phosphooxyethyl)thiazole <=> Diphosphate + Thiamin monophosphate (R03223, EC 2.5.1.3). Catalysed by thiamine-phosphate pyrophosphorylase: CT694_02255.

Reaction sequence 48:
(1) Dimethylallyl diphosphate + Isopentenyl diphosphate <=> Geranyl diphosphate. Dimethylallyl diphosphate + Isopentenyl diphosphate <=> Diphosphate + Geranyl diphosphate (R01658, EC 2.5.1.1). Catalysed by geranylgeranyl diphosphate synthase, type II: CT694_22500.
(2) Geranyl diphosphate + Isopentenyl diphosphate <=> trans,trans-Farnesyl diphosphate. Geranyl diphosphate + Isopentenyl diphosphate <=> Diphosphate + trans,trans-Farnesyl diphosphate (R02003, EC 2.5.1.10). Catalysed by geranylgeranyl diphosphate synthase, type II: CT694_22500.
(3) trans,trans-Farnesyl diphosphate + Isopentenyl diphosphate <=> Geranylgeranyl diphosphate. trans,trans-Farnesyl diphosphate + Isopentenyl diphosphate <=> Diphosphate + Geranylgeranyl diphosphate (R02061, EC 2.5.1.29). Catalysed by geranylgeranyl diphosphate synthase, type II: CT694_22500.

Reaction sequence 49:
(1) L-Glutamate <=> L-Glutamyl 5-phosphate. ATP + L-Glutamate <=> ADP + L-Glutamyl 5-phosphate (R00239, EC 2.7.2.11). Catalysed by glutamate 5-kinase: CT694_15970.
(2) L-Glutamyl 5-phosphate <=> L-Glutamate 5-semialdehyde. L-Glutamate 5-semialdehyde + Orthophosphate + NADP+ <=> L-Glutamyl 5-phosphate + NADPH + H+ (R03313, EC 1.2.1.41). Catalysed by glutamate-5-semialdehyde dehydrogenase: CT694_15965.
(3) L-Glutamate 5-semialdehyde <=> (S)-1-Pyrroline-5-carboxylate. L-Glutamate 5-semialdehyde <=> (S)-1-Pyrroline-5-carboxylate + H2O (R03314). Non-enzymatic.
(4) (S)-1-Pyrroline-5-carboxylate <=> L-Proline. Reaction R01251 (CT694_01140, CT694_15975, CT694_22270), as in step 3 of reaction sequence 46.

Reaction sequence 50:
(1) Pyruvate + Thiamin diphosphate => 2-(alpha-Hydroxyethyl)thiamine diphosphate. Pyruvate + Thiamin diphosphate <=> 2-(alpha-Hydroxyethyl)thiamine diphosphate + CO2 (R00014, EC 1.2.4.1, 2.2.1.6). Catalysed by pyruvate dehydrogenase E1 component subunit alpha: pdhA (CT694_21360); pyruvate dehydrogenase E1 component subunit beta: CT694_21355; acetolactate synthase I/II/III large subunit: CT694_04850, ilvB; acetolactate synthase I/III small subunit: CT694_07495, CT694_09910.
(2) 2-(alpha-Hydroxyethyl)thiamine diphosphate + Enzyme N6-(lipoyl)lysine <=> [Dihydrolipoyllysine-residue acetyltransferase] S-acetyldihydrolipoyllysine + Thiamin diphosphate (R03270, EC 1.2.4.1). Catalysed by pyruvate dehydrogenase E1 component subunit alpha: pdhA; pyruvate dehydrogenase E1 component subunit beta: CT694_21355.
(3) [Dihydrolipoyllysine-residue acetyltransferase] S-acetyldihydrolipoyllysine => Acetyl-CoA + Enzyme N6-(dihydrolipoyl)lysine. Acetyl-CoA + Enzyme N6-(dihydrolipoyl)lysine <=> CoA + [Dihydrolipoyllysine-residue acetyltransferase] S-acetyldihydrolipoyllysine (R02569, EC 2.3.1.12). Catalysed by pyruvate dehydrogenase E2 component (dihydrolipoyllysine-residue acetyltransferase): CT694_14785, CT694_21350.

This pathway is Metabolic pathways - Bacillus wiedmannii.
KEGG pathway bwd01100
